C_ramosum (cdanielmachado/carveme_paper): Energy Metabolism
Organism: an organism or community that the file does not name
5 reactions and 5 genes.
The model file names no subsystems; reactions are grouped by the subsystem or pathway that their identifiers have in BiGG, VMH, KEGG or MetaCyc, so a group may be only a fragment of its pathway.

reaction | equation | compartment | EC | gene rule | PMID
FERIRDe: Quinon:iron(III) oxidoreductase | 2 Fe3+ [extracellular space] + Ubiquinol [cytosol] → 2 Fe2+ [extracellular space] + 2 H+ [extracellular space] + Ubiquinone [cytosol] | several | - | - | -
NADHDH: NADH dehydrogenase | 3 H+ [cytosol] + NADH [cytosol] + Ubiquinone [cytosol] → NAD+ [cytosol] + 2 H+ [extracellular space] + Ubiquinol [cytosol] | several | - | EDS19310_1 or EDS19319_1 | -
RDXR: Rubredoxin oxidoreductase | NADH + 2 Rubredoxin oxidized → H+ + NAD+ + 2 Rubredoxin reduced | cytosol | - | EDS17902_1 and EDS19954_1 | -
HYDFDN: Ferredoxin NADH linked hydrogenase | 3 H+ + NADH + Ferredoxin (reduced form 4:2) → 2 H2 + NAD+ + Ferredoxin (oxidized form 4:2) | cytosol | - | EDS19309_1 and EDS19310_1 and EDS19319_1 | -
HYDFDN2r: Ferredoxin NADPH linked hydrogenase | 2 H2 + NADP+ + Ferredoxin (oxidized form 4:2) ⇌ 3 H+ + NADPH + Ferredoxin (reduced form 4:2) | cytosol | - | EDS19309_1 and EDS19310_1 and EDS19319_1 | -